model_red (coltonlloyd/OptAux): Murein Recycling
Organism: Escherichia coli str. K-12 substr. MG1655
38 reactions and 29 genes.

reaction | equation | compartment | EC | gene rule | PMID
ALAALAD: D-alanine-D-alanine dipeptidase | H2O + D-Alanyl-D-alanine → 2 D-Alanine | cytosol | 3.4.13.22 | ddpX | -
MDDEP2pp: Murein D,D-endopeptidase (murein3px4p) (periplasm) | H2O + Two disacharide linked murein units, tripeptide crosslinked tetrapeptide (A2pm->D-ala) (middle of chain) → Two linked disacharide tetrapeptide and tripeptide murein units (uncrosslinked, middle of chain) | periplasm | - | dacB or mepA or pbpG | -
MLTGY2pp: Murein lytic transglycosylase (murein4p3p) (periplasm) | Two linked disacharide tetrapeptide and tripeptide murein units (uncrosslinked, middle of chain) → N-Acetyl-D-glucosamine(anhydrous)N-Acetylmuramyl-tripeptide + N-Acetyl-D-glucosamine(anhydrous)N-Acetylmuramyl-tetrapeptide | periplasm | - | emtA or mltF or mltC or slt or mltA or mltB | -
AGM3PApp: N-Acetyl-D-glucosamine(anhydrous)N-Acetylmuramyl-tripeptide amidase (periplasm) | H2O + N-Acetyl-D-glucosamine(anhydrous)N-Acetylmuramyl-tripeptide → N-Acetyl-D-glucosamine(anhydrous)N-Acetylmuramic acid + L-alanine-D-glutamate-meso-2,6-diaminoheptanedioate | periplasm | - | amiA or amiC or amiB | -
3PEPTabcpp: Tripeptide (LalaDgluMdap) transport via ABC system (periplasm) | H2O [cytosol] + ATP [cytosol] + L-alanine-D-glutamate-meso-2,6-diaminoheptanedioate [periplasm] → L-alanine-D-glutamate-meso-2,6-diaminoheptanedioate [cytosol] + H+ [cytosol] + ADP [cytosol] + Phosphate [cytosol] | several | - | mppA and oppB and oppC and oppD and oppF | -
LADGMDH: L-alanyl-gamma-D-glutamyl-meso-diaminopimelate hydrolase | H2O + L-alanine-D-glutamate-meso-2,6-diaminoheptanedioate → L-alanine-D-glutamate + Meso-2,6-Diaminoheptanedioate | cytosol | - | mpaA | -
ALAGLUE: L-alanyl-gamma-glutamate epimerase | L-alanine-D-glutamate ⇌ L-alanine-L-glutamate | cytosol | 5.1.1.20 | ycjG | -
LALGP: L-alanyl-gamma-L-glutamate peptidase | L-alanine-L-glutamate + H2O → L-Glutamate + L-Alanine | cytosol | 3.4.13.18 | pepD | -
UM3PL: UDP-N-acetylmuramate:L-alanyl-gamma-D-glutamyl-meso-diaminopimelate ligase | L-alanine-D-glutamate-meso-2,6-diaminoheptanedioate + ATP + UDP-N-acetylmuramate → H+ + ADP + Phosphate + UDP-N-acetylmuramoyl-L-alanyl-D-gamma-glutamyl-meso-2,6-diaminopimelate | cytosol | - | mpl | -
AGMt2pp: GlcNAc-anhMurNAc transport in via proton symport (periplasm) | N-Acetyl-D-glucosamine(anhydrous)N-Acetylmuramic acid [periplasm] + H+ [periplasm] → H+ [cytosol] + N-Acetyl-D-glucosamine(anhydrous)N-Acetylmuramic acid [cytosol] | several | - | ampG | -
AGMH: N-Acetyl-D-glucosamine(anhydrous)N-Acetylmuramyl beta -1,4-N-acetylglucosaminidase | H2O + N-Acetyl-D-glucosamine(anhydrous)N-Acetylmuramic acid → 1,6-anhydrous-N-Acetylmuramate + N-Acetyl-D-glucosamine | cytosol | - | nagZ | -
ACGAMK: N-acetylglucosamine kinase | N-Acetyl-D-glucosamine + ATP → N-Acetyl-D-glucosamine 6-phosphate + H+ + ADP | cytosol | 2.7.1.59 | nagK | -
ANHMK: 1,6-anhydrous-N-Acetylmuramate kinase | H2O + ATP + 1,6-anhydrous-N-Acetylmuramate → H+ + ADP + N-acetylmuramate 6-phosphate | cytosol | - | anmK | -
AGM3Pt2pp: GlcNAc-anhMurNAc tripeptide transport in via proton symport (periplasm) | H+ [periplasm] + N-Acetyl-D-glucosamine(anhydrous)N-Acetylmuramyl-tripeptide [periplasm] → H+ [cytosol] + N-Acetyl-D-glucosamine(anhydrous)N-Acetylmuramyl-tripeptide [cytosol] | several | - | ampG | -
AGM3PA: N-Acetyl-D-glucosamine(anhydrous)N-Acetylmuramyl-tripeptide amidase | H2O + N-Acetyl-D-glucosamine(anhydrous)N-Acetylmuramyl-tripeptide → L-alanine-D-glutamate-meso-2,6-diaminoheptanedioate + N-Acetyl-D-glucosamine(anhydrous)N-Acetylmuramic acid | cytosol | - | ampD | -
AGM3PH: N-Acetyl-D-glucosamine(anhydrous)N-Acetylmuramyl-tripeptide beta -1,4-N-acetylglucosaminidase | H2O + N-Acetyl-D-glucosamine(anhydrous)N-Acetylmuramyl-tripeptide → N-Acetyl-D-glucosamine + 1,6-anhydrous-N-Acetylmuramyl-tripeptide | cytosol | - | nagZ | -
AM3PA: Anhydrous-N-Acetylmuramyl-tripeptide amidase | H2O + 1,6-anhydrous-N-Acetylmuramyl-tripeptide → 1,6-anhydrous-N-Acetylmuramate + L-alanine-D-glutamate-meso-2,6-diaminoheptanedioate | cytosol | - | ampD | -
AGM4PApp: N-Acetyl-D-glucosamine(anhydrous)N-Acetylmuramyl-tetrapeptide amidase (periplasm) | H2O + N-Acetyl-D-glucosamine(anhydrous)N-Acetylmuramyl-tetrapeptide → N-Acetyl-D-glucosamine(anhydrous)N-Acetylmuramic acid + L-alanine-D-glutamate-meso-2,6-diaminoheptanedioate-D-alanine | periplasm | - | amiA or amiC or amiB | -
4PCPpp: Tetrapeptide L,D-carboxypeptidase (periplasm) | H2O + L-alanine-D-glutamate-meso-2,6-diaminoheptanedioate-D-alanine → D-Alanine + L-alanine-D-glutamate-meso-2,6-diaminoheptanedioate | periplasm | - | - | -
4PEPTabcpp: Tetrapeptide (LalaDgluMdapDala) transport via ABC system (periplasm) | ATP [cytosol] + H2O [cytosol] + L-alanine-D-glutamate-meso-2,6-diaminoheptanedioate-D-alanine [periplasm] → L-alanine-D-glutamate-meso-2,6-diaminoheptanedioate-D-alanine [cytosol] + H+ [cytosol] + ADP [cytosol] + Phosphate [cytosol] | several | - | oppA and oppB and oppC and oppD and oppF | -
4PCP: Tetrapeptide L,D-carboxypeptidase | L-alanine-D-glutamate-meso-2,6-diaminoheptanedioate-D-alanine + H2O → D-Alanine + L-alanine-D-glutamate-meso-2,6-diaminoheptanedioate | cytosol | - | ldcA | -
UM4PL: UDP-N-acetylmuramate:L-alanyl-gamma-D-glutamyl-meso-diaminopimelate-D-alanine ligase | L-alanine-D-glutamate-meso-2,6-diaminoheptanedioate-D-alanine + ATP + UDP-N-acetylmuramate → UDP-N-acetylmuramoyl-L-alanyl-D-gamma-glutamyl-meso-2,6-diaminopimelate-D-alanine + H+ + ADP + Phosphate | cytosol | - | mpl | -
UM4PCP: UDP-N-acetylmuramoyl-L-alanyl-D-gamma-glutamyl-meso-2,6-diaminopimelate-D-alanine L,D-carboxypeptidase | UDP-N-acetylmuramoyl-L-alanyl-D-gamma-glutamyl-meso-2,6-diaminopimelate-D-alanine + H2O → D-Alanine + UDP-N-acetylmuramoyl-L-alanyl-D-gamma-glutamyl-meso-2,6-diaminopimelate | cytosol | - | ldcA | -
AGM4PCPpp: N-Acetyl-D-glucosamine(anhydrous)N-Acetylmuramyl-tetrapeptide L,D-carboxypeptidase (periplasmic) | H2O + N-Acetyl-D-glucosamine(anhydrous)N-Acetylmuramyl-tetrapeptide → D-Alanine + N-Acetyl-D-glucosamine(anhydrous)N-Acetylmuramyl-tripeptide | periplasm | - | - | -
AGM4Pt2pp: GlcNAc-anhMurNAc tetrapeptide transport in via proton symport (periplasm) | H+ [periplasm] + N-Acetyl-D-glucosamine(anhydrous)N-Acetylmuramyl-tetrapeptide [periplasm] → N-Acetyl-D-glucosamine(anhydrous)N-Acetylmuramyl-tetrapeptide [cytosol] + H+ [cytosol] | several | - | ampG | -
AGM4PA: N-Acetyl-D-glucosamine(anhydrous)N-Acetylmuramyl-tetrapeptide amidase | N-Acetyl-D-glucosamine(anhydrous)N-Acetylmuramyl-tetrapeptide + H2O → L-alanine-D-glutamate-meso-2,6-diaminoheptanedioate-D-alanine + N-Acetyl-D-glucosamine(anhydrous)N-Acetylmuramic acid | cytosol | - | ampD | -
AGM4PCP: N-Acetyl-D-glucosamine(anhydrous)N-Acetylmuramyl-tetrapeptide L,D-carboxypeptidase | N-Acetyl-D-glucosamine(anhydrous)N-Acetylmuramyl-tetrapeptide + H2O → D-Alanine + N-Acetyl-D-glucosamine(anhydrous)N-Acetylmuramyl-tripeptide | cytosol | - | ldcA | -
AGM4PH: N-Acetyl-D-glucosamine(anhydrous)N-Acetylmuramyl-tetrapeptide beta -1,4-N-acetylglucosaminidase | N-Acetyl-D-glucosamine(anhydrous)N-Acetylmuramyl-tetrapeptide + H2O → N-Acetyl-D-glucosamine + 1,6-anhydrous-N-Acetylmuramyl-tetrapeptide | cytosol | - | nagZ | -
AM4PA: Anhydrous-N-Acetylmuramyl-tetrapeptide amidase | 1,6-anhydrous-N-Acetylmuramyl-tetrapeptide + H2O → 1,6-anhydrous-N-Acetylmuramate + L-alanine-D-glutamate-meso-2,6-diaminoheptanedioate-D-alanine | cytosol | - | ampD | -
AM4PCP: Anhydrous-N-Acetylmuramyl-tetrapeptide L,D-carboxypeptidase | 1,6-anhydrous-N-Acetylmuramyl-tetrapeptide + H2O → D-Alanine + 1,6-anhydrous-N-Acetylmuramyl-tripeptide | cytosol | - | ldcA | -
MDDEP3pp: Murein D,D-endopeptidase (murein5px4p) (periplasm) | Two disacharide linked murein units, pentapeptide crosslinked tetrapeptide (A2pm->D-ala) (middle of chain) + H2O → Two linked disacharide pentapeptide and tetrapeptide murein units (uncrosslinked, middle of chain) | periplasm | - | dacB or mepA or pbpG | -
MDDEP4pp: Murein D,D-endopeptidase (murein4px4px4p) (periplasm) | Three disacharide linked murein units (tetrapeptide crosslinked tetrapeptide (A2pm->D-ala) & tetrapeptide corsslinked tetrapeptide (A2pm->D-ala)) (middle of chain) + H2O → Three disacharide linked murein units (tetrapeptide crosslinked tetrapeptide (A2pm->D-ala), one uncrosslinked tetrapaptide) (middle of chain) | periplasm | - | dacB or mepA or pbpG | -
MLTGY4pp: Murein lytic transglycosylase (murein4px4p4p) (periplasm) | Three disacharide linked murein units (tetrapeptide crosslinked tetrapeptide (A2pm->D-ala), one uncrosslinked tetrapaptide) (middle of chain) → Two disacharide linked murein units, tetrapeptide corsslinked tetrapeptide (A2pm->D-ala) (middle of chain) + N-Acetyl-D-glucosamine(anhydrous)N-Acetylmuramyl-tetrapeptide | periplasm | - | mltB or emtA or mltC or mltF or slt or mltA | -
MDDEP1pp: Murein D,D-endopeptidase (murein4px4p) (periplasm) | Two disacharide linked murein units, tetrapeptide corsslinked tetrapeptide (A2pm->D-ala) (middle of chain) + H2O → Two linked disacharide tetrapeptide murein units (uncrosslinked, middle of chain) | periplasm | - | dacB or mepA or pbpG | -
MLTGY1pp: Murein lytic transglycosylase (murein4p4p) (periplasm) | Two linked disacharide tetrapeptide murein units (uncrosslinked, middle of chain) → 2 N-Acetyl-D-glucosamine(anhydrous)N-Acetylmuramyl-tetrapeptide | periplasm | - | mltF or mltC or slt or mltA or mltB or emtA | -
MLDEP1pp: Murein L,D-endopeptidase (murein3px3p) (periplasm) | Two disacharide linked murein units, tripeptide crosslinked tripeptide (A2pm->A2pm) (middle of chain) + H2O → Two linked disacharide tripeptide murein units (uncrosslinked, middle of chain) | periplasm | - | - | -
MLTGY3pp: Murein lytic transglycosylase (murein3p3p) (periplasm) | Two linked disacharide tripeptide murein units (uncrosslinked, middle of chain) → 2 N-Acetyl-D-glucosamine(anhydrous)N-Acetylmuramyl-tripeptide | periplasm | - | emtA or mltC or mltF or slt or mltA or mltB | -
MLDEP2pp: Murein L,D-endopeptidase (murein5px3p) (periplasm) | H2O + Two disacharide linked murein units, pentapeptide corsslinked tripeptide (A2pm->A2pm) (middle of chain) → Two linked disacharide pentapeptide and tripeptide murein units (uncrosslinked, middle of chain) | periplasm | - | - | -